AGORA2 Enterococcus faecalis 7330259 5, a genome-scale metabolic model of Enterococcus faecalis 7330259 5: subsystems with one or two reactions

- 2-Hydroxymuconate <=> 4-Oxalocrotonate in the cytosol. 4-oxalocrotonate tautomerase (EC 5.3.2.6), encoded by Q9Y_RS10720.
Subsystem: Benzoate degradation

- 4-nitrophenyl phosphate(2-) + H2O => H+ + phosphate + 4-Hydroxynitrobenzene, p-Nitrophenol in the cytosol. 4-Nitrophenyl phosphate phosphohydrolase (EC 3.1.3.1, 3.1.3.2, 3.1.3.41), encoded by Q9Y_RS11485.
Subsystem: Aminobenzoate degradation

- L-ascorbate-6-phosphate + H2O => 3-keto-L-gulonate-6-phosphate + H+ in the cytosol. L-ascorbate 6-phosphate lactonase (EC 3.1.1.-), encoded by Q9Y_RS03905.
Subsystem: Ascorbate and aldarate metabolism

- Holocarboxylase (biotin covalent bound to Lys residue of apoC) + ATP + Bicarbonate => ADP + Carboxybiotin-carboxyl-carrier protein + H+ + phosphate in the cytosol. biotin-carboxyl-carrier-protein:carbon-dioxide ligase (ADP-forming), encoded by unknown gene and Q9Y_RS12675 and Q9Y_RS10805 and Q9Y_RS10815.
Subsystem: Biotin metabolism

- dTTP + D-Glucose 1-phosphate + H+ => dTDP-glucose(2-) + Diphosphate in the cytosol. Glucose-1-Phosphate Thymidylyltransferase (EC 2.7.7.24), encoded by Q9Y_RS08475.
- dTDP-glucose(2-) => dTDP-4-dehydro-6-deoxy-alpha-D-glucose(2-) + H2O in the cytosol. DTDPglucose 4, 6-Dehydratase (EC 4.2.1.46), encoded by Q9Y_RS08380 or Q9Y_RS08465.
Subsystem: Nucleotide sugar metabolism

- L-Glutamyl-tRNA(Glu) + H+ + NADPH => L-Glutamate 1-semialdehyde + NADP+ + tRNA (Glu) in the cytosol. glutamyl-tRNA reductase (EC 1.2.1.70), no gene assigned.
- ATP + L-glutamate + tRNA (Glu) => AMP + L-Glutamyl-tRNA(Glu) + Diphosphate in the cytosol. Glutamyl-tRNA synthetase (EC 6.1.1.17), encoded by Q9Y_RS16385.
Subsystem: tRNA Charging

- GTP + H2O => 7,8-dihydroneopterin 3-triphosphate(4-) + Formate + H+ in the cytosol. GTP Cyclohydrolase I (EC 3.5.4.16), encoded by 1151202.3.1816_1.peg.
Subsystem: Tetrahydrobiopterin metabolism

- CO2 + H2O <=> H+ + Bicarbonate in the cytosol. Carboxylic Acid Dissociation (EC 4.2.1.1), no gene assigned.
Subsystem: Miscellaneous

- H2O + selenomethionine <=> 2-Oxobutanoate + Methaneselenol + Ammonium in the cytosol. Cystathionine Gamma-Lyase (EC 4.4.1.1), encoded by 1151202.3.2631.peg.
- ATP + H2O + Selenide => AMP + phosphate + Selenophosphate in the cytosol. Selenophosphate Synthase (EC 2.7.9.3), encoded by Q9Y_RS09630.
Subsystem: Selenoamino acid metabolism

- H2O + Isochorismate => 2,3-Dihydro-2,3-dihydroxybenzoate + Pyruvate in the cytosol. isochorismatase (EC 3.3.2.1), encoded by Q9Y_RS12035.
Subsystem: Biosynthesis of siderophore group nonribosomal peptides

- H+ + Oxaloacetate => CO2 + Pyruvate in the cytosol. Oxaloacetate Decarboxylase (EC 1.1.1.38, 1.1.1.40, 4.1.1.-, 4.1.1.3), encoded by Q9Y_RS16675 or Q9Y_RS16635 or Q9Y_RS16640 or Q9Y_RS16680.
- ATP + D-glycerate => 3-Phospho-D-glycerate + ADP + H+ in the cytosol. ATP:(R)-Glycerate 3-Phosphotransferase Ec:2.7.1.31, encoded by Q9Y_RS09990.
Subsystem: Unassigned

- H2O + Diphosphate => H+ + 2 phosphate in the cytosol. Inorganic Diphosphatase (EC 3.6.1.1), encoded by Q9Y_RS05950.
Subsystem: Oxidative phosphorylation

- ATP + Lipoate <=> lipoyl-AMP(1-) + Diphosphate in the cytosol. RE1944 (EC 2.3.1.65), encoded by Q9Y_RS10430 or Q9Y_RS13560.
Subsystem: Lipoate metabolism

- dTDP-4-dehydro-6-deoxy-L-mannose(2-) + H+ + NADPH <=> dTDP-L-rhamnose + NADP+ in the cytosol. dTDP-4-dehydrorhamnose reductase, reversible (EC 1.1.1.133), encoded by Q9Y_RS08460.
Subsystem: Lipopolysaccharide biosynthesis

- H2O + Peptide-L-methionine + Oxidized thioredoxin <=> Peptide-L-methionine (R)-S-oxide + Reduced thioredoxin in the cytosol. Peptide-methionine thioredoxin-disulfide S-oxidoreductase, encoded by Q9Y_RS12350.
Subsystem: Others

- H+ + NADPH + Oxidized thioredoxin <=> NADP+ + Reduced thioredoxin in the cytosol. Thioredoxin reductase (EC 1.8.1.9), encoded by Q9Y_RS10910 or Q9Y_RS04960.
Subsystem: Sulfur metabolism